Enterococcus faecalis ATCC 29212 (maitevs/proyecto_redes): Pentose and glucuronate interconversions
Organism: Enterococcus faecalis ATCC 29212
10 reactions and 14 genes.
The model file names no subsystems; reactions are grouped by the subsystem or pathway that their identifiers have in BiGG, VMH, KEGG or MetaCyc, so a group may be only a fragment of its pathway.

1. L-arabinitol:NADP oxidoreductase
   L-arabinitol + NADP+ <=> L-arabinose + H+ + NADPH  (cytosol)
   Genes: BQ6123_RS06925 or BQ6123_RS00450

2. L-ribulose-5-phosphate 3-epimerase
   L-Ribulose 5-phosphate <=> L-Xylulose 5-phosphate  (cytosol)
   Genes: 1201292_3_1512_38_peg or 1201292_3_1513_38_peg or 1201292_3_397_38_peg

3. Rhamnulokinase
   ATP-energy + L-xylulose <=> ADP + H+ + L-Xylulose 1-phosphate  (cytosol)
   Genes: BQ6123_RS07185 or WP_010713576.1

4. D-Arabinonate hydro-lyase
   D-Arabinonate <=> 2-Dehydro-3-deoxy-D-xylonate + H2O  (cytosol)
   Genes: WP_002361446.1

5. ATP:D-galacturonate 1-phosphotransferase
   ATP-energy + D-Galacturonate <=> ADP + D-Galacturonate 1-phosphate + H+  (cytosol)
   Genes: WP_002355702.1

6. GDP-L-galactose phosphorylase
   phosphate + GDP-L-galactose <=> D-galactopyranose 1-phosphate + GDP + H+  (cytosol)
   Genes: WP_016617312.1

7. 2-deoxy-D-gluconate 3-dehydrogenase
   2-Dehydro-3-deoxy-D-gluconate + NAD+ <=> 2,5-Diketo-3-deoxy-D-gluconate + H+ + NADH  (cytosol)
   Genes: BQ6123_RS07215

8. 2-deoxy-D-gluconate 3-dehydrogenase
   2-Deoxy-D-gluconate + NAD+ <=> 3-Dehydro-2-deoxy-D-gluconate + H+ + NADH  (cytosol)
   Genes: BQ6123_RS07215

9. UDP-glucose 4,6-hydro-lyase (UDP-4-dehydro-6-deoxy-D-glucose-forming)
   UDPglucose <=> H2O + UDP-4-dehydro-6-deoxy-D-glucose  (cytosol)
   Genes: BQ6123_RS11755 or WP_002388613.1

10. D-Gluconate:NAD+ 5-oxidoreductase
   D-gluconate + NAD+ <=> 5-Dehydro-D-gluconate + H+ + NADH  (cytosol)
   Genes: WP_010707858.1